AGORA2 Salmonella enterica subsp enterica serovar Montevideo str 556152: Pyrimidine synthesis
Organism: Salmonella enterica subsp enterica serovar Montevideo str 556152
23 reactions and 21 genes.

1. Carbamoyl-Phosphate Synthase (Glutamine-Hydrolysing), EC 6.3.5.5
   2 ATP + L-glutamine + H2O + Bicarbonate -> 2 ADP + Carbamoyl phosphate + L-glutamate + 2 H+ + phosphate  (cytosol)
   Genes: 871586.3.2129_1.peg or 871586.3.2130_4.peg

2. aspartate carbamoyltransferase, EC 2.1.3.2
   L-aspartate + Carbamoyl phosphate -> N-Carbamoyl-L-aspartate + H+ + phosphate  (cytosol)
   Genes: 871586.3.1078_5.peg

3. Dihydroorotase, EC 3.5.2.3
   (S)-dihydroorotate + H2O <-> N-Carbamoyl-L-aspartate + H+  (cytosol)
   Genes: 871586.3.4625_6.peg

4. CTP Synthase (Glutamine), EC 6.3.4.2
   ATP + L-glutamine + H2O + UTP -> ADP + CTP + L-glutamate + 2 H+ + phosphate  (cytosol)
   Genes: 871586.3.1851_19.peg

5. dihydoorotic acid dehydrogenase (quinone8), EC 1.3.5.2
   (S)-dihydroorotate + Ubiquinone-8 -> Orotate + Ubiquinol-8  (cytosol)
   Genes: 871586.3.545_12.peg

6. Orotidine-5-phosphate pyrophosphate phosphoribosyltransferase, EC 2.4.2.10
   Orotate + 5-Phospho-alpha-D-ribose 1-diphosphate -> Orotidine 5-phosphate + Diphosphate  (cytosol)
   Genes: 871586.3.3818_13.peg

7. Orotidine-5-Phosphate Decarboxylase, EC 4.1.1.23
   H+ + Orotidine 5-phosphate -> CO2 + UMP  (cytosol)
   Genes: 871586.3.1531_14.peg

8. dihydroorotic acid (menaquinone-8), EC 1.3.5.2
   (S)-dihydroorotate + Menaquinone 8 -> Menaquinol 8 + Orotate  (cytosol)
   Genes: 871586.3.545_12.peg

9. Uridine Kinase (ATP:Uridine), EC 2.7.1.213, 2.7.1.48
   ATP + Uridine -> ADP + H+ + UMP  (cytosol)
   Genes: SEEM6152_RS39835 or WP_000132082.1 or (SEEM6152_RS32880 or WP_000806776.1)

10. cytidine kinase (dCTP:Cytidine), EC 2.7.1.48
   Cytidine + dCTP -> CMP + dCDP + H+  (cytosol)
   Genes: SEEM6152_RS39835 or (SEEM6152_RS32880 or WP_000806776.1)

11. cytidine kinase (dUTP:Cytidine), EC 2.7.1.48
   Cytidine + dUTP -> CMP + dUDP + H+  (cytosol)
   Genes: SEEM6152_RS39835 or (WP_000806776.1 or SEEM6152_RS32880)

12. cytidine kinase (dATP:Cytidine), EC 2.7.1.48
   Cytidine + dATP -> CMP + dADP + H+  (cytosol)
   Genes: SEEM6152_RS39835 or (WP_000806776.1 or SEEM6152_RS32880)

13. cytidine kinase (dGTP:Cytidine), EC 2.7.1.48
   Cytidine + dGTP -> CMP + dGDP + H+  (cytosol)
   Genes: SEEM6152_RS39835 or (WP_000806776.1 or SEEM6152_RS32880)

14. cytidine kinase (dTTP:Cytidine), EC 2.7.1.48
   Cytidine + dTTP -> CMP + dTDP + H+  (cytosol)
   Genes: SEEM6152_RS39835 or (WP_000806776.1 or SEEM6152_RS32880)

15. uridine kinase (GTP:Uridine), EC 2.7.1.48
   GTP + Uridine -> GDP + H+ + UMP  (cytosol)
   Genes: SEEM6152_RS39835 or WP_000132082.1 or (WP_000806776.1 or SEEM6152_RS32880)

16. uridine kinase (ITP:Uridine), EC 2.7.1.48
   ITP(3-) + Uridine -> H+ + IDP(3-) + UMP  (cytosol)
   Genes: SEEM6152_RS39835 or WP_000132082.1 or (SEEM6152_RS32880 or WP_000806776.1)

17. uridine kinase (UTP:Uridine), EC 2.7.1.48
   Uridine + UTP -> H+ + UDP + UMP  (cytosol)
   Genes: SEEM6152_RS39835 or (SEEM6152_RS32880 or WP_000806776.1)

18. uridine kinase (dCTP:Uridine), EC 2.7.1.48
   dCTP + Uridine -> dCDP + H+ + UMP  (cytosol)
   Genes: SEEM6152_RS39835 or (WP_000806776.1 or SEEM6152_RS32880)

19. uridine kinase (dUTP:Uridine), EC 2.7.1.48
   dUTP + Uridine -> dUDP + H+ + UMP  (cytosol)
   Genes: SEEM6152_RS39835 or (WP_000806776.1 or SEEM6152_RS32880)

20. uridine kinase (dATP:Uridine), EC 2.7.1.48
   dATP + Uridine -> dADP + H+ + UMP  (cytosol)
   Genes: SEEM6152_RS39835 or (WP_000806776.1 or SEEM6152_RS32880)

21. uridine kinase (dGTP:Uridine), EC 2.7.1.48
   dGTP + Uridine -> dGDP + H+ + UMP  (cytosol)
   Genes: SEEM6152_RS39835 or (WP_000806776.1 or SEEM6152_RS32880)

22. uridine kinase (dTTP:Uridine), EC 2.7.1.48
   dTTP + Uridine -> dTDP + H+ + UMP  (cytosol)
   Genes: SEEM6152_RS39835 or (SEEM6152_RS32880 or WP_000806776.1)

23. yUMP synthetase, EC 4.2.1.70
   alpha-D-Ribose 5-phosphate + uracil <-> H2O + Pseudouridine 5-phosphate  (cytosol)
   Genes: (SEEM6152_RS27185 and SEEM6152_RS38375) or (SEEM6152_RS34140 and (SEEM6152_RS41565 or WP_000079130.1) and SEEM6152_RS44525 and SEEM6152_RS25015 and SEEM6152_RS38775 and SEEM6152_RS28145)

Genes: 871586.3.1078_5.peg, 871586.3.2129_1.peg, 871586.3.2130_4.peg, 871586.3.1851_19.peg, 871586.3.545_12.peg, 871586.3.4625_6.peg, 871586.3.1531_14.peg, 871586.3.3818_13.peg, SEEM6152_RS39835, WP_000132082.1, SEEM6152_RS32880, WP_000806776.1, SEEM6152_RS27185, SEEM6152_RS38375, SEEM6152_RS34140, SEEM6152_RS41565, WP_000079130.1, SEEM6152_RS44525, SEEM6152_RS25015, SEEM6152_RS38775, SEEM6152_RS28145